One subsystem of PlantCoreMetabolism v2.0.0 (cropsinsilico/tissue-specific-FBA-models), a genome-scale metabolic model of an organism or community that the file does not name: 4 reactions.

reaction | equation | compartment | EC | gene rule | PMID
3PGAREARR-RXN:Phosphoglycerate mutase | 3-Phosphoglycerate <-> 2-PG | plastid | 5.4.2.1 | - | -
2PGADEHYDRAT-RXN:Phosphopyruvate hydratase | 2-PG <-> H2O + PHOSPHO-ENOL-PYRUVATE | plastid | 4.2.1.11 | - | -
3PGAREARR-RXN:Phosphoglycerate mutase | 3-Phosphoglycerate <-> 2-PG | cytoplasm | 5.4.2.1 | - | -
2PGADEHYDRAT-RXN:Phosphopyruvate hydratase | 2-PG <-> H2O + PHOSPHO-ENOL-PYRUVATE | cytoplasm | 4.2.1.11 | - | -

Subsystem: Rubiscoshunt, glycolysisI, gluconeogenesis, glycolysisIV(plantcytosol)